One subsystem of Clostridioides difficile 630_GCF_000009205.2.seed (wupeng1998/PEAR), a genome-scale metabolic model of Clostridioides difficile 630: 14 reactions and 12 genes.
The model file names no subsystems; reactions are grouped by the subsystem or pathway that their identifiers have in BiGG, VMH, KEGG or MetaCyc, so a group may be only a fragment of its pathway.

reaction | equation | compartment | EC | gene rule | PMID
N-Acetylneuraminate pyruvate-lyase (N-acetyl-D-mannosamine-forming) | Neu5Ac <-> Pyruvate + N-Acetyl-D-mannosamine | cytosol | 2.7.1.59, 4.1.3.3, 4.2.1.66 | KNZ77_RS10975 [WP_009890428.1] | -
ATP:N-acyl-D-mannosamine 6-phosphotransferase | ATP + N-Acetyl-D-mannosamine -> ADP + H+ + N-Acetylmannosamine 6-phosphate | cytosol | 2.7.1.60 | WP_003433828.1 | -
N-Acetyl-D-glucosamine 6-phosphate 2-epimerase | N-Acetyl-D-glucosamine 6-phosphate <-> N-Acetylmannosamine 6-phosphate | cytosol | 5.1.3.9 | WP_003430452.1 | -
N-acetylmuramate 6-phosphate hydro-lyase (N-acetyl-D-glucosamine 6-phosphate forming) | H2O + MurNAc 6-phosphate <-> H+ + D-Lactate + N-Acetyl-D-glucosamine 6-phosphate | cytosol | 4.2.1.126 | murQ [WP_003431390.1] | -
N-Acetyl-D-glucosamine-6-phosphate amidohydrolase | H2O + N-Acetyl-D-glucosamine 6-phosphate <-> Acetate + D-Glucosamine phosphate | cytosol | 3.5.1.25 | WP_009903776.1 or WP_011861065.1 | -
D-glucosamine-6-phosphate aminohydrolase (ketol isomerizing) | H2O + D-Glucosamine phosphate -> NH3 + D-fructose-6-phosphate | cytosol | 3.5.99.6 | nagB [WP_003437039.1] | -
D-Glucosamine 1-phosphate 1,6-phosphomutase | D-Glucosamine1-phosphate <-> D-Glucosamine phosphate | cytosol | 5.4.2.10 | glmM [WP_011860638.1] | -
UDP-N-acetylmuramate:NADP+ oxidoreductase | NADP + UDP-MurNAc <-> NADPH + H+ + UDP-N-acetylglucosamine enolpyruvate | cytosol | 1.1.1.158, 1.3.1.98 | WP_009894000.1 | -
Acetyl-CoA:D-glucosamine-1-phosphate N-acetyltransferase | Acetyl-CoA + D-Glucosamine1-phosphate -> CoA + H+ + N-Acetyl-D-glucosamine1-phosphate | cytosol | 2.3.1.157 | glmU [WP_009898727.1] and glmU [WP_009898727.1] | -
UTP:N-acetyl-alpha-D-glucosamine-1-phosphate uridylyltransferase | UTP + N-Acetyl-D-glucosamine1-phosphate -> PPi + UDP-N-acetylglucosamine | cytosol | 2.7.7.23 | glmU [WP_009898727.1] and glmU [WP_009898727.1] | -
UDP-N-acetyl-D-glucosamine 2-epimerase | H2O + UDP-N-acetylglucosamine -> UDP + N-Acetyl-D-mannosamine | cytosol | 3.2.1.183, 5.1.3.14 | wecB [WP_003437003.1] | -
UDP-N-acetyl-D-glucosamine 2-epimerase | UDP-N-acetylglucosamine <-> UDP-N-acetyl-D-mannosamine | cytosol | 5.1.3.14 | wecB [WP_003437003.1] | -
Phosphoenolpyruvate:UDP-N-acetyl-D-glucosamine 1-carboxyvinyl-transferase | UDP-N-acetylglucosamine + Phosphoenolpyruvate -> Phosphate + UDP-N-acetylglucosamine enolpyruvate | cytosol | 2.5.1.7 | murA [WP_003420721.1] | -
UDP-N-acetyl-D-glucosamine 4-epimerase | UDP-N-acetylglucosamine -> UDP-N-acetyl-D-galactosamine | cytosol | 5.1.3.2, 5.1.3.7 | - | -

Subsystem: Amino sugar and nucleotide sugar metabolism